AGORA2 Bacillus cereus VDM034: Fructose and mannose metabolism
Organism: Bacillus cereus VDM034
19 reactions and 31 genes.

1. Allulose 6-phosphate epimerase, EC 5.1.3, 5.1.3.-
   Allulose 6-phosphate ⇌ D-Fructose 6-phosphate  (cytosol)
   Genes: IKO_RS22145

2. ADP:D-fructose-6-phosphate 1-phosphotransferase
   ADP + D-Fructose 6-phosphate ⇌ AMP + D-Fructose 1,6-bisphosphate + H+  (cytosol)
   Genes: WP_002010585.1 or IKO_RS00840

3. ITP:D-fructose-6-phosphate 1-phosphotransferase
   D-Fructose 6-phosphate + ITP(3-) ⇌ D-Fructose 1,6-bisphosphate + H+ + IDP(3-)  (cytosol)
   Genes: WP_002170085.1 or IKO_RS23525 or IKO_RS23530

4. Mannose-6-Phosphate Isomerase, EC 5.3.1.8
   D-Mannose 6-phosphate ⇌ D-Fructose 6-phosphate  (cytosol)
   Genes: IKO_RS11655
   KEGG R01819; MetaNetX MNXR101382

5. UTP:D-Fructose-6-Phosphate 1-Phosphotransferase
   D-Fructose 6-phosphate + UTP → D-Fructose 1,6-bisphosphate + H+ + UDP  (cytosol)
   Genes: IKO_RS23525 or WP_002170085.1 or IKO_RS23530
   MetaNetX MNXR105312

6. ATP:erythritol 4-phosphotransferase
   ATP + Erythritol ⇌ ADP + D-Erythritol 4-phosphate  (cytosol)
   Genes: WP_002188617.1 or IKO_RS02615

7. D-Fructose 1-Phosphate D-Glyceraldehyde-3-Phosphate-Lyase, EC 4.1.2.13
   D-Fructose 1-phosphate ⇌ Dihydroxyacetone phosphate + D-Glyceraldehyde  (cytosol)
   Genes: IKO_RS22670
   Rhea 30854; KEGG R02568; MetaNetX MNXR99460

8. Rhamnulose-1-phosphate aldolase, EC 4.1.2.19
   L-Rhamnulose 1-phosphate ⇌ Dihydroxyacetone phosphate + (S)-lactaldehyde  (cytosol)
   Genes: IKO_RS12290 and IKO_RS12290
   MetaNetX MNXR84117

9. Triokinase, EC 2.7.1.28
   ATP + D-Glyceraldehyde → ADP + Glyceraldehyde 3-phosphate + H+  (cytosol)
   Genes: IKO_RS01430 or IKO_RS26095 or IKO_RS09780 or WP_002191711.1 or IKO_RS04330 or IKO_RS08265
   KEGG R01059; MetaNetX MNXR104940

10. Fructose-2, 6-Bisphosphate 2-Phosphatase, EC 3.1.3.46
   beta-D-fructofuranose 2,6-bisphosphate(4-) + H2O → D-Fructose 6-phosphate + phosphate  (cytosol)
   Genes: IKO_RS16690
   KEGG R02731; MetaNetX MNXR99466

11. L-fucose isomerase, EC 5.3.1.25
   L-fucose ⇌ L-fuculose  (cytosol)
   Genes: WP_002190083.1 or IKO_RS12295
   MetaNetX MNXR2192

12. Fucokinase, EC 2.7.1.52
   ATP + L-fucose → ADP + L-Fucose 1-phosphate + H+  (cytosol)
   Genes: WP_002128626.1 or IKO_RS14715
   MetaNetX MNXR99595

13. mannose-1-phosphate guanylyltransferase, EC 2.7.7.13
   GTP + H+ + D-Mannose 1-phosphate → GDP-alpha-D-mannose(2-) + Diphosphate  (cytosol)
   Genes: IKO_RS17540 or IKO_RS17540
   Rhea 15232; KEGG R00885; MetaNetX MNXR101375

14. Phosphomannomutase, EC 5.4.2.8
   D-Mannose 1-phosphate ⇌ D-Mannose 6-phosphate  (cytosol)
   Genes: IKO_RS17540
   Rhea 11143; KEGG R01818; MetaNetX MNXR101729

15. rhamnulokinase, EC 2.7.1.5
   ATP + L-Rhamnulose → ADP + H+ + L-Rhamnulose 1-phosphate  (cytosol)
   Genes: WP_002190084.1 or IKO_RS12300
   MetaNetX MNXR4631

16. salicylaldehyde:NAD+ oxidoreductase
   H2O + NAD+ + Salicylaldehyde ⇌ 2 H+ + NADH + Salicylic acid, o-Hydroxybenzoic acid  (cytosol)
   Genes: IKO_RS15175 or IKO_RS08910 or WP_002189587.1 or WP_002014577.1

17. xylose isomerase, EC 5.3.1.5
   D-glucose ⇌ D-Fructose  (cytosol)
   Genes: IKO_RS20575 or WP_002015845.1
   MetaNetX MNXR93649

18. Hexokinase (D-Fructose:ATP), EC 2.7.1.1, 2.7.1.4
   ATP + D-Fructose → ADP + D-Fructose 6-phosphate + H+  (cytosol)
   KEGG R00867; MetaNetX MNXR100614

19. UTP:D-Tagatose 6-phosphate 1-phosphotransferase
   D-Tagatose 6-phosphate + UTP ⇌ H+ + D-Tagatose 1,6-biphosphate + UDP  (cytosol)
   Genes: IKO_RS23530 or IKO_RS23525 or WP_002170085.1